SRR9206111.asm1 (Gibbons-Lab/2021_microbiome_course_data): Nicotinate and nicotinamide metabolism
Organism: an organism or community that the file does not name
3 reactions and 4 genes.
The model file names no subsystems; reactions are grouped by the subsystem or pathway that their identifiers have in BiGG, VMH, KEGG or MetaCyc, so a group may be only a fragment of its pathway.

1. L-aspartate oxidase, EC 1.4.1.21
   L-Aspartate + Nicotinamide adenine dinucleotide → 2 H+ + Iminoaspartate + Nicotinamide adenine dinucleotide - reduced  (cytosol)
   Genes: k141_388_43 or k141_51_3

2. L-aspartate oxidase, EC 1.4.1.21
   L-Aspartate + Nicotinamide adenine dinucleotide phosphate → 2 H+ + Iminoaspartate + Nicotinamide adenine dinucleotide phosphate - reduced  (cytosol)
   Genes: k141_388_43 or k141_51_3

3. NAPRTase (rev), EC 2.4.2.11
   H+ + Nicotinate + 5-Phospho-alpha-D-ribose 1-diphosphate ⇌ Nicotinate D-ribonucleotide + Diphosphate  (cytosol)
   Genes: k141_1126_6 or k141_353_134

Genes: k141_388_43, k141_51_3, k141_1126_6, k141_353_134